The Consensus Genome-Scale Metabolic Model of Yeast (hongzhonglu/digital_cell_course): Tryptophan metabolism
Organism: Saccharomyces cerevisiae S288C
14 reactions and 12 genes.

- H2O + indol-3-ylacetaldehyde + NAD -> 2 H+ + indole-3-acetate + NADH in the mitochondrion. aldehyde dehydrogenase (indole-3-acetaldehyde, NAD) (EC 1.2.1.5), encoded by ALD4 [YOR374W].
- H2O + indol-3-ylacetaldehyde + NADP(+) -> 2 H+ + indole-3-acetate + NADPH in the mitochondrion. aldehyde dehydrogenase (indole-3-acetaldehyde, NADP) (EC 1.2.1.5), encoded by ALD5 [YER073W] or ALD4 [YOR374W]. PMID 9675847.
- H+ + indole-3-pyruvate -> CO2 + indol-3-ylacetaldehyde in the cytoplasm. indole-3-pyruvate decarboxylase (EC 4.1.1.-, 4.1.1.1, 4.1.1.43, 4.1.1.74), encoded by PDC6 [YGR087C] or PDC1 [YLR044C] or PDC5 [YLR134W]. PMID 12902239.
- H2O + indol-3-ylacetaldehyde + NADP(+) -> 2 H+ + indole-3-acetate + NADPH in the cytoplasm. aldehyde dehydrogenase (indole-3-acetaldehyde, NADP) (EC 1.2.1.4), encoded by ALD6 [YPL061W].
- H2O + indol-3-ylacetaldehyde + NAD -> 2 H+ + indole-3-acetate + NADH in the cytoplasm. Indole-3-acetaldehyde:NAD+ oxidoreductase (EC 1.2.1.3), encoded by HFD1 [YMR110C]. added after new annotation (PR #142)
- L-tryptophan + oxygen -> N-formyl-L-kynurenine in the cytoplasm. L-tryptophan:oxygen 2,3-oxidoreductase (decyclizing) (EC 1.13.11.52), encoded by BNA2 [YJR078W]. PMID 12062417.
- H2O + N-formyl-L-kynurenine -> formate + H+ + L-kynurenine in the cytoplasm. N-formyl-L-kynurenine amidohydrolase (EC 3.5.1.9), encoded by BNA7 [YDR428C]. PMID 18205391.
- H2O + L-kynurenine -> anthranilate + H+ + L-alanine in the cytoplasm. kynureninase (EC 3.7.1.3), encoded by BNA5 [YLR231C]. PMID 12062417.
- H+ + L-kynurenine + NADPH + oxygen -> 3-hydroxy-L-kynurenine + H2O + NADP(+) in the cytoplasm. kynurenine 3-monooxygenase (EC 1.14.13.9), encoded by BNA4 [YBL098W]. PMID 12062417.
- 3-hydroxy-L-kynurenine + H2O -> 3-hydroxyanthranilate + H+ + L-alanine in the cytoplasm. 3-hydroxy-L-kynurenine hydrolase (EC 3.7.1.3), encoded by BNA5 [YLR231C]. model.S(601,40) curated (PR #222)
- 3-hydroxyanthranilate + oxygen -> 2-amino-3-carboxymuconate-6-semialdehyde in the cytoplasm. 3-hydroxyanthranilate 3,4-dioxygenase (EC 1.13.11.6), encoded by BNA1 [YJR025C]. PMID 9539135. KEGG ID curated (PR #220) | model.S(601,42) curated (PR #222)
- 2-amino-3-carboxymuconate-6-semialdehyde -> H+ + H2O + quinolinate in the cytoplasm. spontaneous 2-amino-3-carboxymuconate-6-semialdehyde to quinolinate, no gene assigned. PMID 18205391. model.S(601,849) curated (PR #222)
- 2 H+ + NADPH + kynurenic acid -> H2O + NADP(+) + quinaldic acid in the cytoplasm. spontaneous kynurenic acid to quinaldic acid, no gene assigned. PMID 18205391. MetaNetX ID curated (PR #220) | KEGG ID curated (PR #220) | model.S(951,848) curated (PR #222) | model.S(955,848) curated (PR #222) | model.S(610,848) curated (PR #222) | model.S(601,848) curated (PR #222)
- H2O + NAD + 5-Hydroxyindoleacetaldehyde <-> 2 H+ + NADH + 5-Hydroxyindoleacetate in the cytoplasm. 5-Hydroxyindoleacetaldehyde:NAD+ oxidoreductase (EC 1.2.1.3), encoded by HFD1 [YMR110C]. added after new annotation (PR #142) | model.S(601,3662) curated (PR #222)